One subsystem of Helicobacter_pylori_26695_GCF_000307795.1 (wupeng1998/PEAR), a genome-scale metabolic model of Helicobacter pylori 26695: 91 reactions and 23 genes.
The model file names no subsystems; reactions are grouped by the subsystem or pathway that their identifiers have in BiGG, VMH, KEGG or MetaCyc, so a group may be only a fragment of its pathway.

- 2 D-Alanine + ATP → ADP + D-Alanyl-D-alanine + H+ + Phosphate in the cytosol. D-alanine-D-alanine ligase (reversible) (EC 6.3.2.4), encoded by WP_000393659.1.
- D-Alanyl-D-alanine + ATP + UDP-N-acetylmuramoyl-L-alanyl-D-gamma-glutamyl-meso-2,6-diaminopimelate → ADP + H+ + Phosphate + UDP-N-acetylmuramoyl-L-alanyl-D-glutamyl-meso-2,6-diaminopimeloyl-D-alanyl-D-alanine in the cytosol. UDP-N-acetylmuramoyl-L-alanyl-D-glutamyl-meso-2,6-diaminopimeloyl-D-alanyl-D-alanine synthetase (EC 6.3.2.10), encoded by WP_001191311.1.
- Undecaprenyl phosphate + UDP-N-acetylmuramoyl-L-alanyl-D-glutamyl-meso-2,6-diaminopimeloyl-D-alanyl-D-alanine → Undecaprenyl-diphospho-N-acetylmuramoyl-L-alanyl-D-glutamyl-meso-2,6-diaminopimeloyl-D-alanyl-D-alanine + UMP in the cytosol. Phospho-N-acetylmuramoyl-pentapeptide-transferase (meso-2,6-diaminopimelate) (EC 2.7.8.13), encoded by WP_000967129.1.
- UDP-N-acetyl-D-glucosamine + Undecaprenyl-diphospho-N-acetylmuramoyl-L-alanyl-D-glutamyl-meso-2,6-diaminopimeloyl-D-alanyl-D-alanine → H+ + Undecaprenyl-diphospho-N-acetylmuramoyl-(N-acetylglucosamine)-L-ala-D-glu-meso-2,6-diaminopimeloyl-D-ala-D-ala + UDP in the cytosol. UDP-N-acetylglucosamine-N-acetylmuramyl-(pentapeptide)pyrophosphoryl-undecaprenol N-acetylglucosamine transferase (EC 2.4.1.227), encoded by WP_000666573.1.
- Acetyl-CoA + D-Glucosamine 1-phosphate → N-Acetyl-D-glucosamine 1-phosphate + CoA + H+ in the cytosol. Glucosamine-1-phosphate N-acetyltransferase (EC 2.3.1.157, 2.3.1.4, 2.7.7.23), encoded by WP_001862579.1.
- N-Acetyl-D-glucosamine 1-phosphate + H+ + UTP → Diphosphate + UDP-N-acetyl-D-glucosamine in the cytosol. UDP-N-acetylglucosamine diphosphorylase (EC 2.3.1.157, 2.7.7.23), encoded by WP_001862579.1.
- Phosphoenolpyruvate + UDP-N-acetyl-D-glucosamine → Phosphate + UDP-N-acetyl-3-O-(1-carboxyvinyl)-D-glucosamine in the cytosol. UDP-N-acetylglucosamine 1-carboxyvinyltransferase (EC 2.5.1.7), encoded by WP_000346467.1.
- H+ + NADPH + UDP-N-acetyl-3-O-(1-carboxyvinyl)-D-glucosamine → NADP+ + UDP-N-acetylmuramate in the cytosol. UDP-N-acetylenolpyruvoylglucosamine reductase (EC 1.3.1.98), encoded by WP_000894903.1.
- L-Alanine + ATP + UDP-N-acetylmuramate → ADP + H+ + Phosphate + UDP-N-acetylmuramoyl-L-alanine in the cytosol. UDP-N-acetylmuramoyl-L-alanine synthetase (EC 6.3.2.8), encoded by WP_000894779.1.
- ATP + D-Glutamate + UDP-N-acetylmuramoyl-L-alanine → ADP + H+ + Phosphate + UDP-N-acetylmuramoyl-L-alanyl-D-glutamate in the cytosol. UDP-N-acetylmuramoyl-L-alanyl-D-glutamate synthetase (EC 6.3.2.9), encoded by WP_000703484.1.
- Meso-2,6-Diaminoheptanedioate + ATP + UDP-N-acetylmuramoyl-L-alanyl-D-glutamate → ADP + H+ + Phosphate + UDP-N-acetylmuramoyl-L-alanyl-D-gamma-glutamyl-meso-2,6-diaminopimelate in the cytosol. UDP-N-acetylmuramoyl-L-alanyl-D-glutamyl-meso-2,6-diaminopimelate synthetase (EC 6.3.2.13), encoded by WP_000768790.1.
- D-Glutamate ⇌ L-Glutamate in the cytosol. Glutamate racemase (EC 5.1.1.3), encoded by WP_000690349.1.
- GDP + H+ + D-Mannose 1-phosphate → GDP-D-mannose + Phosphate in the cytosol. Mannose-1-phosphate guanylyltransferase (GDP) (EC 2.7.7.13, 2.7.7.22), encoded by WP_000694809.1.
- GDP-D-mannose → GDP-4-dehydro-6-deoxy-D-mannose + H2O in the cytosol. GDP-D-mannose dehydratase (EC 4.2.1.47), encoded by WP_000659810.1.
- D-Glucosamine 1-phosphate ⇌ D-Glucosamine 6-phosphate in the cytosol. Phosphoglucosamine mutase (EC 5.4.2.10), encoded by WP_000688400.1.
- Acetoacetyl-ACP + H+ + NADPH → (3R)-3-Hydroxyacyl-[acyl-carrier protein] + NADP+ in the cytosol. 3-oxoacyl-[acyl-carrier-protein] reductase (n-C4:0) (EC 1.1.1.100), encoded by WP_001160833.1.
- (3R)-3-Hydroxyacyl-[acyl-carrier protein] → But-2-enoyl-[acyl-carrier protein] + H2O in the cytosol. 3-hydroxyacyl-[acyl-carrier-protein] dehydratase (n-C4:0) (EC 4.2.1.58, 4.2.1.59, 5.3.3.14), encoded by WP_000438056.1.
- But-2-enoyl-[acyl-carrier protein] + H+ + NADPH → Butyryl-ACP (n-C4:0ACP) + NADP+ in the cytosol. Enoyl-[acyl-carrier-protein] reductase (NADPH) (n-C4:0) (EC 1.3.1.10, 1.3.1.9, 2.3.1.86), encoded by WP_000506216.1.
- Butyryl-ACP (n-C4:0ACP) + H+ + Malonyl-[acyl-carrier protein] → 3-Oxohexanoyl-[acyl-carrier protein] + Acyl carrier protein + CO2 in the cytosol. 3-oxoacyl-[acyl-carrier-protein] synthase (n-C6:0) (EC 2.3.1.179, 2.3.1.41, 2.3.1.86), encoded by WP_000397786.1 and WP_001252848.1.
- 3-Oxohexanoyl-[acyl-carrier protein] + H+ + NADPH ⇌ (R)-3-Hydroxyhexanoyl-[acyl-carrier protein] + NADP+ in the cytosol. 3-oxoacyl-[acyl-carrier-protein] reductase (n-C6:0) (EC 1.1.1.100, 2.3.1.-, 2.3.1.85, 2.3.1.86), encoded by WP_001160833.1.
- (R)-3-Hydroxyhexanoyl-[acyl-carrier protein] → H2O + Trans-Hex-2-enoyl-[acyl-carrier protein] in the cytosol. 3-hydroxyacyl-[acyl-carrier-protein] dehydratase (n-C6:0) (EC 2.3.1.-, 2.3.1.85, 2.3.1.86, 4.2.1.58, 4.2.1.59, 5.3.3.14), encoded by WP_000438056.1.
- H+ + NADPH + Trans-Hex-2-enoyl-[acyl-carrier protein] → Hexanoyl-ACP (n-C6:0ACP) + NADP+ in the cytosol. Enoyl-[acyl-carrier-protein] reductase (NADPH) (n-C6:0) (EC 1.3.1.10, 1.3.1.9, 2.3.1.86), encoded by WP_000506216.1.
- H+ + Hexanoyl-ACP (n-C6:0ACP) + Malonyl-[acyl-carrier protein] → 3-Oxooctanoyl-[acyl-carrier protein] + Acyl carrier protein + CO2 in the cytosol. 3-oxoacyl-[acyl-carrier-protein] synthase (n-C8:0) (EC 2.3.1.179, 2.3.1.41, 2.3.1.86), encoded by WP_000397786.1 and WP_001252848.1.
- 3-Oxooctanoyl-[acyl-carrier protein] + H+ + NADPH ⇌ (R)-3-Hydroxyoctanoyl-[acyl-carrier protein] + NADP+ in the cytosol. 3-oxoacyl-[acyl-carrier-protein] reductase (n-C8:0) (EC 1.1.1.100, 2.3.1.-, 2.3.1.85, 2.3.1.86), encoded by WP_001160833.1.
- (R)-3-Hydroxyoctanoyl-[acyl-carrier protein] → H2O + Trans-Oct-2-enoyl-[acyl-carrier protein] in the cytosol. 3-hydroxyacyl-[acyl-carrier-protein] dehydratase (n-C8:0) (EC 2.3.1.-, 2.3.1.85, 2.3.1.86, 4.2.1.58, 4.2.1.59, 4.2.1.61, 5.3.3.14), encoded by WP_000438056.1.
- H+ + NADPH + Trans-Oct-2-enoyl-[acyl-carrier protein] → NADP+ + Octanoyl-ACP (n-C8:0ACP) in the cytosol. Enoyl-[acyl-carrier-protein] reductase (NADPH) (n-C8:0) (EC 1.3.1.10, 1.3.1.9, 2.3.1.86), encoded by WP_000506216.1.
- H+ + Malonyl-[acyl-carrier protein] + Octanoyl-ACP (n-C8:0ACP) → 3-Oxodecanoyl-[acyl-carrier protein] + Acyl carrier protein + CO2 in the cytosol. 3-oxoacyl-[acyl-carrier-protein] synthase (n-C10:0) (EC 2.3.1.179, 2.3.1.41, 2.3.1.86), encoded by WP_000397786.1 and WP_001252848.1.
- 3-Oxodecanoyl-[acyl-carrier protein] + H+ + NADPH ⇌ (R)-3-Hydroxydecanoyl-[acyl-carrier protein] + NADP+ in the cytosol. 3-oxoacyl-[acyl-carrier-protein] reductase (n-C10:0) (EC 1.1.1.100, 2.3.1.-, 2.3.1.85, 2.3.1.86), encoded by WP_001160833.1.
- (R)-3-Hydroxydecanoyl-[acyl-carrier protein] → H2O + Trans-Dec-2-enoyl-[acyl-carrier protein] in the cytosol. 3-hydroxyacyl-[acyl-carrier-protein] dehydratase (n-C10:0) (EC 2.3.1.-, 2.3.1.85, 2.3.1.86, 4.2.1.58, 4.2.1.59, 4.2.1.60, 4.2.1.61, 5.3.3.14), encoded by WP_000438056.1.
- H+ + NADH + Trans-Dec-2-enoyl-[acyl-carrier protein] → Decanoyl-ACP (n-C10:0ACP) + NAD+ in the cytosol. Enoyl-[acyl-carrier-protein] reductase (NADH) (n-C10:0) (EC 1.3.1.10, 1.3.1.9, 2.3.1.-), encoded by WP_000506216.1.
- Decanoyl-ACP (n-C10:0ACP) + H+ + Malonyl-[acyl-carrier protein] → 3-Oxododecanoyl-[acyl-carrier protein] + Acyl carrier protein + CO2 in the cytosol. 3-oxoacyl-[acyl-carrier-protein] synthase (n-C12:0) (EC 2.3.1.179, 2.3.1.41, 2.3.1.86), encoded by WP_000397786.1 and WP_001252848.1.
- 3-Oxododecanoyl-[acyl-carrier protein] + H+ + NADPH ⇌ (R)-3-Hydroxydodecanoyl-[acyl-carrier protein] + NADP+ in the cytosol. 3-oxoacyl-[acyl-carrier-protein] reductase (n-C12:0) (EC 1.1.1.100, 2.3.1.-, 2.3.1.85, 2.3.1.86), encoded by WP_001160833.1.
- (R)-3-Hydroxydodecanoyl-[acyl-carrier protein] → H2O + Trans-Dodec-2-enoyl-[acyl-carrier protein] in the cytosol. 3-hydroxyacyl-[acyl-carrier-protein] dehydratase (n-C12:0) (EC 2.3.1.-, 2.3.1.85, 2.3.1.86, 4.2.1.58, 4.2.1.59, 4.2.1.60, 4.2.1.61, 5.3.3.14), encoded by WP_000438056.1.
- H+ + NADPH + Trans-Dodec-2-enoyl-[acyl-carrier protein] → Dodecanoyl-ACP (n-C12:0ACP) + NADP+ in the cytosol. Enoyl-[acyl-carrier-protein] reductase (NADPH) (n-C12:0) (EC 1.3.1.10, 1.3.1.9, 2.3.1.86), encoded by WP_000506216.1.
- Dodecanoyl-ACP (n-C12:0ACP) + H+ + Malonyl-[acyl-carrier protein] → 3-Oxotetradecanoyl-[acyl-carrier protein] + Acyl carrier protein + CO2 in the cytosol. 3-oxoacyl-[acyl-carrier-protein] synthase (n-C14:0) (EC 2.3.1.179, 2.3.1.41, 2.3.1.86), encoded by WP_000397786.1 and WP_001252848.1.
- 3-Oxotetradecanoyl-[acyl-carrier protein] + H+ + NADPH ⇌ (R)-3-Hydroxytetradecanoyl-[acyl-carrier protein] + NADP+ in the cytosol. 3-oxoacyl-[acyl-carrier-protein] reductase (n-C14:0) (EC 1.1.1.100, 2.3.1.-, 2.3.1.85, 2.3.1.86), encoded by WP_001160833.1.
- (R)-3-Hydroxytetradecanoyl-[acyl-carrier protein] → H2O + Trans-Tetradec-2-enoyl-[acyl-carrier protein] in the cytosol. 3-hydroxyacyl-[acyl-carrier-protein] dehydratase (n-C14:0) (EC 2.3.1.-, 2.3.1.85, 2.3.1.86, 4.2.1.59, 4.2.1.61, 5.3.3.14), encoded by WP_000438056.1.
- H+ + NADPH + Trans-Tetradec-2-enoyl-[acyl-carrier protein] → Myristoyl-ACP (n-C14:0ACP) + NADP+ in the cytosol. Enoyl-[acyl-carrier-protein] reductase (NADPH) (n-C14:0) (EC 1.3.1.10, 1.3.1.9, 2.3.1.86), encoded by WP_000506216.1.
- H+ + Malonyl-[acyl-carrier protein] + Myristoyl-ACP (n-C14:0ACP) → 3-Oxohexadecanoyl-[acyl-carrier protein] + Acyl carrier protein + CO2 in the cytosol. 3-oxoacyl-[acyl-carrier-protein] synthase (n-C16:0) (EC 2.3.1.179, 2.3.1.41, 2.3.1.86), encoded by WP_000397786.1 and WP_001252848.1.
- 3-Oxohexadecanoyl-[acyl-carrier protein] + H+ + NADPH ⇌ R-3-hydroxypalmitoyl-[acyl-carrier protein] + NADP+ in the cytosol. 3-oxoacyl-[acyl-carrier-protein] reductase (n-C16:0) (EC 1.1.1.100, 2.3.1.-, 2.3.1.85, 2.3.1.86), encoded by WP_001160833.1.
- R-3-hydroxypalmitoyl-[acyl-carrier protein] → H2O + Trans-Hexadec-2-enoyl-[acyl-carrier protein] in the cytosol. 3-hydroxyacyl-[acyl-carrier-protein] dehydratase (n-C16:0) (EC 2.3.1.-, 2.3.1.85, 2.3.1.86, 4.2.1.59, 4.2.1.61, 5.3.3.14), encoded by WP_000438056.1.
- H+ + NADH + Trans-Hexadec-2-enoyl-[acyl-carrier protein] → NAD+ + Palmitoyl-ACP (n-C16:0ACP) in the cytosol. Enoyl-[acyl-carrier-protein] reductase (NADH) (n-C16:0) (EC 1.3.1.10, 1.3.1.9), encoded by WP_000506216.1.
- H+ + Malonyl-[acyl-carrier protein] + Palmitoyl-ACP (n-C16:0ACP) → 3-Oxooctadecanoyl-[acyl-carrier protein] + Acyl carrier protein + CO2 in the cytosol. 3-oxoacyl-[acyl-carrier-protein] synthase (n-C18:0) (EC 2.3.1.179, 2.3.1.41), encoded by WP_000397786.1 and WP_001252848.1.
- 3-Oxooctadecanoyl-[acyl-carrier protein] + H+ + NADPH ⇌ (R)-3-Hydroxyoctadecanoyl-[acyl-carrier protein] + NADP+ in the cytosol. 3-oxoacyl-[acyl-carrier-protein] reductase (n-C18:0) (EC 1.1.1.100), encoded by WP_001160833.1.
- (R)-3-Hydroxyoctadecanoyl-[acyl-carrier protein] → H2O + Trans-octadec-2-enoyl-[acyl-carrier protein] in the cytosol. 3-hydroxyacyl-[acyl-carrier-protein] dehydratase (n-C18:0) (EC 2.3.1.-, 4.2.1.-, 4.2.1.59, 4.2.1.61, 5.3.3.14), encoded by WP_000438056.1.
- H+ + NADH + Trans-octadec-2-enoyl-[acyl-carrier protein] → NAD+ + Octadecanoyl-ACP (n-C18:0ACP) in the cytosol. Enoyl-[acyl-carrier-protein] reductase (NADH) (n-C18:0) (EC 1.3.1.10, 1.3.1.9), encoded by WP_000506216.1.
- H+ + NADPH + Trans-octadec-2-enoyl-[acyl-carrier protein] → NADP+ + Octadecanoyl-ACP (n-C18:0ACP) in the cytosol. Enoyl-[acyl-carrier-protein] reductase (NADPH) (n-C18:0) (EC 1.3.1.10, 1.3.1.9), encoded by WP_000506216.1.
- Acyl carrier protein + ATP + Octadecenoate (n-C18:1) → AMP + Cis-octadec-11-enoyl-[acyl-carrier protein] (n-C18:1) + Diphosphate in the cytosol. Acyl-[acyl-carrier-protein] synthetase  (n-C18:1) (EC 2.3.1.40, 6.2.1.20), encoded by WP_001163100.1.
- Acyl carrier protein + ATP + Octadecanoate (n-C18:0) → AMP + Octadecanoyl-ACP (n-C18:0ACP) + Diphosphate in the cytosol. Acyl-[acyl-carrier-protein] synthetase  (n-C18:0) (EC 2.3.1.40, 6.2.1.20), encoded by WP_001163100.1.
- Acyl carrier protein + ATP + Octanoate (n-C8:0) → AMP + Octanoyl-ACP (n-C8:0ACP) + Diphosphate in the cytosol. Acyl-[acyl-carrier-protein] synthetase  (n-C8:0) (EC 2.3.1.40, 6.2.1.20), encoded by WP_001163100.1.
- Acyl carrier protein + ATP + Tetradecanoate (n-C14:0) → AMP + Myristoyl-ACP (n-C14:0ACP) + Diphosphate in the cytosol. Acyl-[acyl-carrier-protein] synthetase (n-C14:0) (EC 2.3.1.40, 6.2.1.20), encoded by WP_001163100.1.
- Acyl carrier protein + ATP + Tetradecenoate (n-C14:1) → AMP + Diphosphate + Cis-tetradec-7-enoyl-[acyl-carrier protein] (n-C14:1) in the cytosol. Acyl-[acyl-carrier-protein] synthetase  (n-C14:1) (EC 2.3.1.40, 6.2.1.20), encoded by WP_001163100.1.
- H+ + Malonyl-[acyl-carrier protein] + Cis-tetradec-7-enoyl-[acyl-carrier protein] (n-C14:1) → 3-oxo-cis-palm-9-eoyl-[acyl-carrier protein] + Acyl carrier protein + CO2 in the cytosol. 3-oxoacyl-[acyl-carrier-protein] synthase (n-C16:1) (EC 2.3.1.41), encoded by WP_000397786.1 and WP_001252848.1.
- 3-oxo-cis-palm-9-eoyl-[acyl-carrier protein] + H+ + NADPH → (R)-3-hydroxy-cis-palm-9-eoyl-[acyl-carrier protein] + NADP+ in the cytosol. 3-oxoacyl-[acyl-carrier-protein] reductase (n-C16:1) (EC 1.1.1.100), encoded by WP_001160833.1.
- (R)-3-hydroxy-cis-palm-9-eoyl-[acyl-carrier protein] → H2O + Trans-3-cis-9-palmitoleoyl-[acyl-carrier protein] in the cytosol. 3-hydroxyacyl-[acyl-carrier-protein] dehydratase (n-C16:1) (EC 4.2.1.59, 4.2.1.61, 5.3.3.14), encoded by WP_000438056.1.
- H+ + NADH + Trans-3-cis-9-palmitoleoyl-[acyl-carrier protein] → Cis-hexadec-9-enoyl-[acyl-carrier protein] (n-C16:1) + NAD+ in the cytosol. Enoyl-[acyl-carrier-protein] reductase (NADH) (n-C16:1) (EC 1.3.1.10, 1.3.1.9), encoded by WP_000506216.1.
- H+ + Cis-hexadec-9-enoyl-[acyl-carrier protein] (n-C16:1) + Malonyl-[acyl-carrier protein] → 3-oxo-cis-vacc-11-enoyl-[acyl-carrier protein] + Acyl carrier protein + CO2 in the cytosol. 3-oxoacyl-[acyl-carrier-protein] synthase (n-C18:1) (EC 2.3.1.179), encoded by WP_000397786.1 and WP_001252848.1.
- 3-oxo-cis-vacc-11-enoyl-[acyl-carrier protein] + H+ + NADPH → (R)-3-hydroxy-cis-vacc-11-enoyl-[acyl-carrier protein] + NADP+ in the cytosol. 3-oxoacyl-[acyl-carrier-protein] reductase (n-C18:1) (EC 1.1.1.100), encoded by WP_001160833.1.
- (R)-3-hydroxy-cis-vacc-11-enoyl-[acyl-carrier protein] → H2O + Trans-3-cis-11-vacceoyl-[acyl-carrier protein] in the cytosol. 3-hydroxyacyl-[acyl-carrier-protein] dehydratase (n-C18:1) (EC 4.2.1.59, 4.2.1.61, 5.3.3.14), encoded by WP_000438056.1.
- H+ + NADH + Trans-3-cis-11-vacceoyl-[acyl-carrier protein] → NAD+ + Cis-octadec-11-enoyl-[acyl-carrier protein] (n-C18:1) in the cytosol. Enoyl-[acyl-carrier-protein] reductase (NADH) (n-C18:1) (EC 1.3.1.10, 1.3.1.9), encoded by WP_000506216.1.
- H+ + NADPH + Trans-3-cis-11-vacceoyl-[acyl-carrier protein] → NADP+ + Cis-octadec-11-enoyl-[acyl-carrier protein] (n-C18:1) in the cytosol. Enoyl-[acyl-carrier-protein] reductase (NADPH) (n-C18:1) (EC 1.3.1.10, 1.3.1.9), encoded by WP_000506216.1.
- Acyl carrier protein + ATP + Hexadecanoate (n-C16:0) → AMP + Palmitoyl-ACP (n-C16:0ACP) + Diphosphate in the cytosol. Acyl-[acyl-carrier-protein] synthetase  (n-C16:0) (EC 2.3.1.40, 6.2.1.20), encoded by WP_001163100.1.
- Acyl carrier protein + ATP + Hexadecenoate (n-C16:1) → AMP + Cis-hexadec-9-enoyl-[acyl-carrier protein] (n-C16:1) + Diphosphate in the cytosol. Acyl-[acyl-carrier-protein] synthetase  (n-C16:1) (EC 2.3.1.40, 6.2.1.20), encoded by WP_001163100.1.
- Acyl carrier protein + ATP + Dodecanoate (n-C12:0) → AMP + Dodecanoyl-ACP (n-C12:0ACP) + Diphosphate in the cytosol. Acyl-[acyl-carrier-protein] synthetase  (n-C12:0) (EC 2.3.1.40, 6.2.1.20), encoded by WP_001163100.1.
- Acyl carrier protein + ATP + Decanoate (n-C10:0) → AMP + Decanoyl-ACP (n-C10:0ACP) + Diphosphate in the cytosol. Acyl-[acyl-carrier-protein] synthetase  (n-C10:0) (EC 2.3.1.40, 6.2.1.20), encoded by WP_001163100.1.
- H+ + NADPH + Trans-3-cis-9-palmitoleoyl-[acyl-carrier protein] → Cis-hexadec-9-enoyl-[acyl-carrier protein] (n-C16:1) + NADP+ in the cytosol. Enoyl-[acyl-carrier-protein] reductase (NADPH) (n-C16:1) (EC 1.3.1.10, 1.3.1.9), encoded by WP_000506216.1.
- H+ + NADPH + Trans-Hexadec-2-enoyl-[acyl-carrier protein] → NADP+ + Palmitoyl-ACP (n-C16:0ACP) in the cytosol. Enoyl-[acyl-carrier-protein] reductase (NADPH) (n-C16:0) (EC 1.3.1.10, 1.3.1.9), encoded by WP_000506216.1.
- H+ + NADH + Trans-Tetradec-2-enoyl-[acyl-carrier protein] → Myristoyl-ACP (n-C14:0ACP) + NAD+ in the cytosol. Enoyl-[acyl-carrier-protein] reductase (NADH) (n-C14:0) (EC 1.3.1.10, 1.3.1.9, 2.3.1.-), encoded by WP_000506216.1.
- H+ + NADH + Trans-Dodec-2-enoyl-[acyl-carrier protein] → Dodecanoyl-ACP (n-C12:0ACP) + NAD+ in the cytosol. Enoyl-[acyl-carrier-protein] reductase (NADH) (n-C12:0) (EC 1.3.1.10, 1.3.1.9, 2.3.1.-), encoded by WP_000506216.1.
- H+ + NADPH + Trans-Dec-2-enoyl-[acyl-carrier protein] → Decanoyl-ACP (n-C10:0ACP) + NADP+ in the cytosol. Enoyl-[acyl-carrier-protein] reductase (NADPH) (n-C10:0) (EC 1.3.1.10, 1.3.1.9, 2.3.1.86), encoded by WP_000506216.1.
- Trans-Dec-2-enoyl-[acyl-carrier protein] ⇌ Cis-dec-3-enoyl-[acyl-carrier protein] (n-C10:1) in the cytosol. Trans-2-decenoyl-ACP isomerase (EC 4.2.1.59, 5.3.3.14), encoded by WP_000438056.1.
- Cis-dec-3-enoyl-[acyl-carrier protein] (n-C10:1) + H+ + Malonyl-[acyl-carrier protein] → 3-oxo-cis-dodec-5-enoyl-[acyl-carrier protein] + Acyl carrier protein + CO2 in the cytosol. 3-oxoacyl-[acyl-carrier-protein] synthase (n-C12:1) (EC 2.3.1.41), encoded by WP_000397786.1 and WP_001252848.1.
- 3-oxo-cis-dodec-5-enoyl-[acyl-carrier protein] + H+ + NADPH → (R)-3-hydroxy-cis-dodec-5-enoyl-[acyl-carrier protein] + NADP+ in the cytosol. 3-oxoacyl-[acyl-carrier-protein] reductase (n-C12:1) (EC 1.1.1.100), encoded by WP_001160833.1.
- (R)-3-hydroxy-cis-dodec-5-enoyl-[acyl-carrier protein] → H2O + Trans-3-cis-5-dodecenoyl-[acyl-carrier protein] in the cytosol. 3-hydroxyacyl-[acyl-carrier-protein] dehydratase (n-C12:1) (EC 4.2.1.59, 4.2.1.61, 5.3.3.14), encoded by WP_000438056.1.
- H+ + NADH + Trans-3-cis-5-dodecenoyl-[acyl-carrier protein] → Cis-dodec-5-enoyl-[acyl-carrier protein] (n-C12:1) + NAD+ in the cytosol. Enoyl-[acyl-carrier-protein] reductase (NADH) (n-C12:1) (EC 1.3.1.10, 1.3.1.9), encoded by WP_000506216.1.
- Cis-dodec-5-enoyl-[acyl-carrier protein] (n-C12:1) + H+ + Malonyl-[acyl-carrier protein] → 3-oxo-cis-myristol-7-eoyl-[acyl-carrier protein] + Acyl carrier protein + CO2 in the cytosol. 3-oxoacyl-[acyl-carrier-protein] synthase (n-C14:1) (EC 2.3.1.41), encoded by WP_000397786.1 and WP_001252848.1.
- 3-oxo-cis-myristol-7-eoyl-[acyl-carrier protein] + H+ + NADPH → (R)-3-hydroxy-cis-myristol-7-eoyl-[acyl-carrier protein] + NADP+ in the cytosol. 3-oxoacyl-[acyl-carrier-protein] reductase (n-C14:1) (EC 1.1.1.100), encoded by WP_001160833.1.
- (R)-3-hydroxy-cis-myristol-7-eoyl-[acyl-carrier protein] → H2O + Trans-3-cis-7-myristoleoyl-[acyl-carrier protein] in the cytosol. 3-hydroxyacyl-[acyl-carrier-protein] dehydratase (n-C14:1) (EC 4.2.1.59, 4.2.1.61, 5.3.3.14), encoded by WP_000438056.1.
- H+ + NADH + Trans-3-cis-7-myristoleoyl-[acyl-carrier protein] → NAD+ + Cis-tetradec-7-enoyl-[acyl-carrier protein] (n-C14:1) in the cytosol. Enoyl-[acyl-carrier-protein] reductase (NADH) (n-C14:1) (EC 1.3.1.10, 1.3.1.9), encoded by WP_000506216.1.
- H+ + NADPH + Trans-3-cis-7-myristoleoyl-[acyl-carrier protein] → NADP+ + Cis-tetradec-7-enoyl-[acyl-carrier protein] (n-C14:1) in the cytosol. Enoyl-[acyl-carrier-protein] reductase (NADPH) (n-C14:1) (EC 1.3.1.10, 1.3.1.9), encoded by WP_000506216.1.
- H+ + NADPH + Trans-3-cis-5-dodecenoyl-[acyl-carrier protein] → Cis-dodec-5-enoyl-[acyl-carrier protein] (n-C12:1) + NADP+ in the cytosol. Enoyl-[acyl-carrier-protein] reductase (NADPH) (n-C12:1) (EC 1.3.1.10, 1.3.1.9), encoded by WP_000506216.1.
- H+ + NADH + Trans-Oct-2-enoyl-[acyl-carrier protein] → NAD+ + Octanoyl-ACP (n-C8:0ACP) in the cytosol. Enoyl-[acyl-carrier-protein] reductase (NADH) (n-C8:0) (EC 1.3.1.10, 1.3.1.9, 2.3.1.-), encoded by WP_000506216.1.
- H+ + NADH + Trans-Hex-2-enoyl-[acyl-carrier protein] → Hexanoyl-ACP (n-C6:0ACP) + NAD+ in the cytosol. Enoyl-[acyl-carrier-protein] reductase (NADH) (n-C6:0) (EC 1.3.1.10, 1.3.1.9, 2.3.1.-), encoded by WP_000506216.1.
- But-2-enoyl-[acyl-carrier protein] + H+ + NADH → Butyryl-ACP (n-C4:0ACP) + NAD+ in the cytosol. Enoyl-[acyl-carrier-protein] reductase (NADH) (n-C4:0) (EC 1.3.1.10, 1.3.1.9, 2.3.1.-), encoded by WP_000506216.1.
- D-Glucose 1-phosphate + H+ + UTP → Diphosphate + UDPglucose in the cytosol. UTP-glucose-1-phosphate uridylyltransferase (irreversible) (EC 2.7.7.64, 2.7.7.9), encoded by WP_000591482.1.
- D-Fructose 6-phosphate + L-Glutamine → D-Glucosamine 6-phosphate + L-Glutamate in the cytosol. Glutamine-fructose-6-phosphate transaminase (EC 2.6.1.16), encoded by WP_000334435.1.
- DTTP + D-Glucose 1-phosphate + H+ → DTDPglucose + Diphosphate in the cytosol. Glucose-1-phosphate thymidylyltransferase (EC 2.7.7.24), encoded by Unknow.
- DTDPglucose → DTDP-4-dehydro-6-deoxy-D-glucose + H2O in the cytosol. DTDPglucose 4,6-dehydratase (EC 4.2.1.46), encoded by Unknow.
- DTDP-4-dehydro-6-deoxy-D-glucose → DTDP-4-dehydro-6-deoxy-L-mannose in the cytosol. DTDP-4-dehydrorhamnose 3,5-epimerase (EC 5.1.3.13), encoded by Unknow.
- DTDP-4-dehydro-6-deoxy-L-mannose + H+ + NADPH → DTDP-L-rhamnose + NADP+ in the cytosol. DTDP-4-dehydrorhamnose reductase (EC 1.1.1.133), encoded by Unknow.
- H2O + Undecaprenyl diphosphate → H+ + Phosphate + Undecaprenyl phosphate in the cytosol. Undecaprenyl-diphosphatase (EC 3.1.3.27, 3.1.3.4, 3.6.1.27, 3.6.1.75), encoded by Unknow.

Genes: WP_000438056.1, WP_001160833.1, WP_000397786.1, WP_001252848.1, WP_001163100.1, WP_000393659.1, WP_000506216.1, WP_001862579.1, WP_000690349.1, WP_000659810.1, WP_000694809.1, WP_000688400.1, WP_000768790.1, WP_000703484.1, WP_000894779.1, WP_000894903.1, WP_001191311.1, WP_000591482.1, WP_000334435.1, WP_000967129.1, WP_000346467.1, WP_000666573.1, Unknow

Subsystem: Cell Envelope Biosynthesis